Path2Models BMID000000141957: Benzoate degradation
Organism: Simkania negevensis (strain ATCC VR-1471 / Z)
2 reactions and 1 gene.
The model assigns no subsystems; reactions are grouped by the KEGG pathway of their KEGG reaction, so a group may be only a fragment of its pathway. Arrows are two-way because the pipeline did not curate directions.

1. acetaldehyde:NAD+ oxidoreductase (CoA-acetylating), EC 1.2.1.10
   H(+) + NADH(2-) + acetyl-CoA(4-) <-> CoA + acetaldehyde + NAD(+)  (intracellular)

2. 4-carboxymethylbut-3-en-4-olide enol-lactonohydrolase, EC 3.1.1.24
   H2O + 5-oxo-4,5-dihydro-2-furylacetate <-> H(+) + 3-oxoadipate  (intracellular)
   Genes: MetaCyc_GHY3_796_MONOMER